AGORA2 Salmonella enterica subsp enterica serovar Enteritidis str CVM 76 3618: Exchange/demand reaction
Organism: Salmonella enterica subsp enterica serovar Enteritidis str CVM 76 3618
206 reactions and 102 genes.

1. Demand for ATP, Cytosolic
   ATP + H2O -> ADP + H+ + phosphate  (cytosol)
   MetaNetX MNXR892

2. DNA replication
   -> DNA replication  (cytosol)
   Genes: SEEE3618_RS43670 and unknown gene and SEEE3618_RS36405 and unknown gene and SEEE3618_RS45685 and SEEE3618_RS27260 and SEEE3618_RS29410 and unknown genes and SEEE3618_RS42915 and unknown gene and SEEE3618_RS36230 and SEEE3618_RS27270 and SEEE3618_RS25540 and SEEE3618_RS33055 and SEEE3618_RS36265 and unknown gene and SEEE3618_RS44925 and SEEE3618_RS30275 and unknown gene and SEEE3618_RS43105 and SEEE3618_RS27255 and SEEE3618_RS37145

3. Protein biosynthesis
   -> Protein biosynthesis  (cytosol)
   Genes: SEEE3618_RS25295 and SEEE3618_RS34005 and SEEE3618_RS25880 and SEEE3618_RS42840 and SEEE3618_RS38920 and SEEE3618_RS25310 and SEEE3618_RS40445 and SEEE3618_RS25280 and SEEE3618_RS40990 and SEEE3618_RS25305 and SEEE3618_RS26645 and SEEE3618_RS43755 and SEEE3618_RS39445 and SEEE3618_RS25230 and SEEE3618_RS36400 and SEEE3618_RS46250 and unknown gene and SEEE3618_RS25285 and SEEE3618_RS25365 and SEEE3618_RS37955 and SEEE3618_RS26955 and SEEE3618_RS34010 and SEEE3618_RS32050 and SEEE3618_RS45180 and SEEE3618_RS25270 and (SEEE3618_RS24985 or SEEE3618_RS31895) and SEEE3618_RS25315 and SEEE3618_RS32055 and SEEE3618_RS25355 and SEEE3618_RS40450 and (SEEE3618_RS44855 or SEEE3618_RS25340) and SEEE3618_RS25325 and SEEE3618_RS25290 and SEEE3618_RS25350 and SEEE3618_RS39500 and SEEE3618_RS42940 and SEEE3618_RS43795 and SEEE3618_RS40455 and SEEE3618_RS25265 and SEEE3618_RS25255 and SEEE3618_RS43155 and unknown gene and SEEE3618_RS40460 and SEEE3618_RS32125 and SEEE3618_RS25235 and SEEE3618_RS35555 and SEEE3618_RS26755 and SEEE3618_RS25240 and SEEE3618_RS32570 and SEEE3618_RS25250 and SEEE3618_RS45695 and SEEE3618_RS31035 and SEEE3618_RS0123240 and SEEE3618_RS32110 and SEEE3618_RS40440 and SEEE3618_RS25330 and SEEE3618_RS34485 and SEEE3618_RS31030 and unknown gene and SEEE3618_RS30210 and SEEE3618_RS37635 and SEEE3618_RS25300 and SEEE3618_RS26960 and SEEE3618_RS37945 and SEEE3618_RS25275 and (SEEE3618_RS44850 or SEEE3618_RS0123385) and SEEE3618_RS25345 and SEEE3618_RS25260 and SEEE3618_RS25320 and SEEE3618_RS37940 and unknown gene and SEEE3618_RS46235 and SEEE3618_RS32575 and SEEE3618_RS25245 and SEEE3618_RS25400 and SEEE3618_RS32565 and SEEE3618_RS26750

4. RNA transcription
   -> RNA transcription  (cytosol)
   Genes: unknown gene and SEEE3618_RS36410 and SEEE3618_RS25360 and unknown gene and SEEE3618_RS27250 and SEEE3618_RS30010 and SEEE3618_RS46240 and SEEE3618_RS36375 and SEEE3618_RS32585 and SEEE3618_RS32580 and SEEE3618_RS26665 and SEEE3618_RS42325 and unknown gene

Boundary reactions, cytosol, leaves the system: 4-Hydroxy-benzyl alcohol; 5-deoxyribose; 5-Methylthio-D-ribose; S-Adenosyl-4-methylthio-2-oxobutanoate; Hydroquinone; Sodium; Biotin; 5-Deoxyadenosine; [ThiS protein].

Boundary reactions, cytosol, both ways: 4,5-dihydroxy-2,3-pentanedione; Produced biomass; 5,6-Dimethylbenzimidazole; Sulfur; Thiocarboxy-[ThiS protein].

Boundary reactions, extracellular space, both ways: (S)-propane-1,2-diol; 1,5-Diaminopentane; 2-Dehydro-3-deoxy-D-gluconate; 2-Demethylmenaquinone 8; (3,4-dihydroxyphenyl)acetate; L-dopa; 3-Hydroxyphenylacetate; 4-Aminobutanoate; 5-Aminosalicylic Acid (Mesalamine); 5-Fluorouracil; 7-Aminoclonazepam; Acetate; N-Acetyl-5-Aminosalicylic Acid; Acetaldehyde; N-acetyl-D-glucosamine; N-Acetylisoniazid; N-acetylneuraminate; Adenine; Adenosylcobalamin; 2-Oxoglutarate; D-alanine; L-alanine; L-alanyl-L-aspartate; L-alanyl-L-glutamine; L-alanyl-L-glutamate; L-alanylglycine; L-alanyl-L-histidine; L-alanyl-L-leucine; L-alanyl-L-threonine; Allantoin; 7-Amino Nitrozepam; L-arabinose; Arbutin; L-arginine; L-aspartate; (R)-3-hydroxybutyrate; benzoate; Benzamide; calcium(2+); Cob(I)alamin; Cob(II)alamin; Cadmium; L-cysteinylglycine; Chloramphenicol; Citrate; Chloride; Carbon dioxide; Co2+; L-Carnitine; cytosine; crotonobetaine; Cu2+; L-cysteine; Clonazepam; Gemcitabine; 2,2-Difluorodeoxyuridine; Dimethyl sulfide; Dimethyl sulfoxide; Dopamine; 2-deoxy-D-ribose; Ethanolamine; Ethanol; 5-Fluorocytosine; Fe2+; Fe3+; Ferrichrome; Formate; D-Fructose; L-Fucose 1-phosphate; L-fucose; Fumarate; D-Glucose 6-phosphate; D-Galactose; D-Galactarate; D-Galactonate; galactitol; D-Galacturonate; D-Glucosamine; gamma-butyrobetaine; glycolaldehyde; D-glucose; D-gluconate; D-glucarate(2-); D-glucuronate; L-glutamine; L-glutamate; Glycine; Glycyl-L-asparagine; Glycyl-L-aspartate; glycine betaine; Glycerol; Glycerol 3-phosphate; Gly-Cys; Glycyl-L-glutamine; Glycyl-L-glutamate; Glycylleucine; Glycyl-L-methionine; Glycylphenylalanine; Glycylproline; Glycyl-L-tyrosine; proton; Water; Hydrogen sulfide; Hexadecanoate (n-C16:0); Hg2+; L-histidine; Hypoxanthine; L-Idonate; L-isoleucine; Isoniazid; potassium; D-lactate; L-lactate; L-leucine; L-lysine; L-malate; Maltose; Maltohexaose; maltotriose; D-Mannose; D-Mannose 6-phosphate; mannotriose (beta-1,4); Melibiose; methanol; D-Methionine; L-methionine; L-methionyl-L-alanine; L-methionine-R-sulfoxide; L-Methionine Sulfoxide; magnesium; Mn2+; D-Mannitol; Menaquinone 8; Sodium; Nitrosochloramphenicol; Ammonium; nickel; NMN; Nitrite; Nitrate; Nitrazepam, Benzalin, Neozepam; O2; Oxaloacetate; octadecanoate (n-C18:0); Ornithine; oxalate(2-); Lead; p-Cresol; L-phenylalanine; Protoheme.

Boundary reactions, extracellular space, both ways: hydrogenphosphate; Pimelate; (R)-Pantothenate; Propionate; Diphosphate; Phenylpropanoate; L-proline; Putrescine; Pyruvate; D-ribose; Riboflavin; L-Rhamnose; Salicin; D-glucitol; selenate; selenite; D-serine; L-serine; Siroheme; sulfate; Spermidine; Succinate; Sucrose; Thiamin; L-threonine; trimethylamine; Trimethylamine N-oxide; Trehalose; L-tryptophan; thiosulfate(2-); tetradecanoate (n-C14:0); L-tyrosine; uracil; L-valine; Xanthine; xanthosine; aldehydo-D-xylose; Zinc.